Glycerolipid and Glycerophospholipid Metabolism in Bacteria in Staphylococcus aureus subsp. aureus NCTC 8325
Subsystem of Staphylococcus_aureus_subsp._aureus_NCTC_8325_SEED_model (yw595/SEED), a genome-scale metabolic model of Staphylococcus aureus subsp. aureus NCTC 8325. It holds 3 reactions and 7 genes.

1. Glycerol:NAD+ oxidoreductase (rxn00763), EC 1.1.1.2
   NAD + Glycerol ⇌ NADH + H+ + D-Glyceraldehyde  (cytosol)
   Genes: (peg.127) or (peg.2506) or (peg.586)

2. D-Glyceraldehyde:NAD+ oxidoreductase (rxn01286), EC 1.2.1.3
   H2O + NAD + D-Glyceraldehyde ⇌ NADH + 2 H+ + Glycerate  (cytosol)
   Genes: (peg.2024) or (peg.2231)

3. ATP:(R)-glycerate 3-phosphotransferase (rxn01102), EC 2.7.1.31
   ATP + Glycerate ⇌ ADP + 3-Phosphoglycerate  (cytosol)
   Genes: (peg.2578) or (peg.729)

Genes: peg.2578, peg.729, peg.2024, peg.2231, peg.127, peg.2506, peg.586